# Biosynthesis of cofactors - Mycolicibacterium vanbaalenii (part 1 of 2)
KEGG pathway mva01240
Organism: Mycolicibacterium vanbaalenii (Prokaryotes > Bacteria > Actinomycetota > Mycolicibacterium)
The steps and any description are KEGG's general ones. This genome's genes are matched to them by orthology.
Class: Pathway map

[Cobalamin biosynthesis, cobyrinate a,c-diamide => cobalamin (module M00122, complete in this genome)]
Step 1: Cob(II)yrinate a,c diamide => Adenosyl cobyrinate a,c diamide. 2 ATP + 2 Cob(II)yrinate a,c diamide + [Reduced NADPH---hemoprotein reductase] <=> 2 Triphosphate + 2 Adenosyl cobyrinate a,c diamide + [Oxidized NADPH---hemoprotein reductase] (R12184, EC 2.5.1.17). Catalysed by cob(I)alamin adenosyltransferase: Mvan_4325; cob(I)alamin adenosyltransferase: Mvan_2303.
Step 2: Adenosyl cobyrinate a,c diamide => Adenosyl cobyrinate hexaamide. Adenosyl cobyrinate a,c diamide + 4 L-Glutamine + 4 ATP + 4 H2O <=> Adenosyl cobyrinate hexaamide + 4 L-Glutamate + 4 Orthophosphate + 4 ADP (R05225, EC 6.3.5.10). Catalysed by adenosylcobyric acid synthase: Mvan_0377.
Step 3: Adenosyl cobyrinate hexaamide => Adenosyl cobinamide. ATP + Adenosyl cobyrinate hexaamide + (R)-1-Aminopropan-2-ol <=> ADP + Orthophosphate + Adenosyl cobinamide (R07302, EC 6.3.1.10). Catalysed by adenosylcobinamide-phosphate synthase: Mvan_3624.
Step 4: Adenosyl cobinamide => Adenosyl cobinamide phosphate. Adenosyl cobinamide + ATP <=> Adenosyl cobinamide phosphate + ADP (R05221, EC 2.7.1.156). Catalysed by adenosylcobinamide kinase / adenosylcobinamide-phosphate guanylyltransferase: Mvan_0379. Alternatively: Adenosyl cobinamide + GTP <=> Adenosyl cobinamide phosphate + GDP (R06558, EC 2.7.1.156). Catalysed by adenosylcobinamide kinase / adenosylcobinamide-phosphate guanylyltransferase: Mvan_0379.
Alternative to steps 3-4: Adenosyl cobyrinate hexaamide => Adenosyl cobinamide phosphate. Adenosyl cobyrinate hexaamide + D-1-Aminopropan-2-ol O-phosphate + ATP <=> Adenosyl cobinamide phosphate + ADP + Orthophosphate (R06529, EC 6.3.1.10). Catalysed by adenosylcobinamide-phosphate synthase: Mvan_3624.
Step 5: Adenosyl cobinamide phosphate => Adenosine-GDP-cobinamide. Adenosyl cobinamide phosphate + GTP <=> Adenosine-GDP-cobinamide + Diphosphate (R05222, EC 2.7.7.62). Catalysed by adenosylcobinamide kinase / adenosylcobinamide-phosphate guanylyltransferase: Mvan_0379.
Step 6: New starting compound: Dimethylbenzimidazole => N1-(5-Phospho-alpha-D-ribosyl)-5,6-dimethylbenzimidazole. Nicotinate D-ribonucleotide + Dimethylbenzimidazole <=> Nicotinate + N1-(5-Phospho-alpha-D-ribosyl)-5,6-dimethylbenzimidazole + H+ (R04148, EC 2.4.2.21). Catalysed by nicotinate-nucleotide--dimethylbenzimidazole phosphoribosyltransferase: Mvan_3571.
Step 7: N1-(5-Phospho-alpha-D-ribosyl)-5,6-dimethylbenzimidazole => alpha-Ribazole. N1-(5-Phospho-alpha-D-ribosyl)-5,6-dimethylbenzimidazole + H2O <=> alpha-Ribazole + Orthophosphate (R04594, EC 3.1.3.73). Catalysed by ribonuclease H / adenosylcobalamin/alpha-ribazole phosphatase: Mvan_3618.
Step 8: Adenosine-GDP-cobinamide + alpha-Ribazole => Cobamide coenzyme. Cobamide coenzyme + GMP <=> Adenosine-GDP-cobinamide + alpha-Ribazole (R05223, EC 2.7.8.26). Catalysed by adenosylcobinamide-GDP ribazoletransferase: Mvan_3572.

[Heme biosynthesis, bacteria, glutamyl-tRNA => coproporphyrin III => heme (module M00926, complete in this genome)]
Step 1: L-Glutamyl-tRNA(Glu) => (S)-4-Amino-5-oxopentanoate. L-Glutamyl-tRNA(Glu) + NADPH + H+ <=> (S)-4-Amino-5-oxopentanoate + tRNA(Glu) + NADP+ (R04109, EC 1.2.1.70). Catalysed by glutamyl-tRNA reductase: Mvan_0844.
Step 2: (S)-4-Amino-5-oxopentanoate => 5-Aminolevulinate. 5-Aminolevulinate <=> (S)-4-Amino-5-oxopentanoate (R02272, EC 5.4.3.8). Catalysed by glutamate-1-semialdehyde 2,1-aminomutase: Mvan_0864.
Step 3: 5-Aminolevulinate => Porphobilinogen. 2 5-Aminolevulinate <=> Porphobilinogen + 2 H2O (R00036, EC 4.2.1.24). Catalysed by porphobilinogen synthase: Mvan_0847.
Step 4: Porphobilinogen => Hydroxymethylbilane. 4 Porphobilinogen + H2O <=> Hydroxymethylbilane + 4 Ammonia (R00084, EC 2.5.1.61). Catalysed by hydroxymethylbilane synthase: Mvan_0845.
Step 5: Hydroxymethylbilane => Uroporphyrinogen III. Hydroxymethylbilane <=> Uroporphyrinogen III + H2O (R03165, EC 4.2.1.75). Catalysed by uroporphyrinogen-III synthase: Mvan_0301; uroporphyrinogen III methyltransferase / synthase: Mvan_0846.
Step 6: Uroporphyrinogen III => Coproporphyrinogen III. Uroporphyrinogen III <=> Coproporphyrinogen III + 4 CO2 (R03197, EC 4.1.1.37). Catalysed by uroporphyrinogen decarboxylase: Mvan_2481.
Step 7: Coproporphyrinogen III => Coproporphyrin III. Coproporphyrinogen III + 3 Oxygen <=> Coproporphyrin III + 3 Hydrogen peroxide (R04178, EC 1.3.3.15). Catalysed by protoporphyrinogen/coproporphyrinogen III oxidase: Mvan_2482.
Step 8: Coproporphyrin III => Fe-coproporphyrin III. Fe-coproporphyrin III + 2 H+ <=> Coproporphyrin III + Fe2+ (R11329, EC 4.99.1.9). Catalysed by protoporphyrin/coproporphyrin ferrochelatase: Mvan_2754.
Step 9: Fe-coproporphyrin III => Heme. Fe-coproporphyrin III + 2 Hydrogen peroxide <=> Heme + 2 CO2 + 4 H2O (R11522, EC 1.3.98.5). Catalysed by hydrogen peroxide-dependent heme synthase: Mvan_2483.

[Siroheme biosynthesis, glutamyl-tRNA => siroheme (module M00846, complete in this genome)]
Step 1: L-Glutamyl-tRNA(Glu) => (S)-4-Amino-5-oxopentanoate. Reaction R04109 (Mvan_0844), as in step 1 of module M00926.
Step 2: (S)-4-Amino-5-oxopentanoate => 5-Aminolevulinate. Reaction R02272 (Mvan_0864), as in step 2 of module M00926.
Step 3: 5-Aminolevulinate => Porphobilinogen. Reaction R00036 (Mvan_0847), as in step 3 of module M00926.
Step 4: Porphobilinogen => Hydroxymethylbilane. Reaction R00084 (Mvan_0845), as in step 4 of module M00926.
Step 5: Hydroxymethylbilane => Uroporphyrinogen III. Reaction R03165 (Mvan_0301, Mvan_0846), as in step 5 of module M00926.
Step 6: Uroporphyrinogen III => Precorrin 2. 2 S-Adenosyl-L-methionine + Uroporphyrinogen III <=> 2 S-Adenosyl-L-homocysteine + Precorrin 2 (R03194, EC 2.1.1.107). Catalysed by uroporphyrin-III C-methyltransferase / precorrin-2 dehydrogenase / sirohydrochlorin ferrochelatase: Mvan_2305; uroporphyrinogen III methyltransferase / synthase: Mvan_0846.
Step 7: Precorrin 2 => Sirohydrochlorin. Precorrin 2 + NAD+ <=> Sirohydrochlorin + NADH + H+ (R03947, EC 1.3.1.76). Catalysed by uroporphyrin-III C-methyltransferase / precorrin-2 dehydrogenase / sirohydrochlorin ferrochelatase: Mvan_2305.
Step 8: Sirohydrochlorin => Siroheme. Siroheme + 2 H+ <=> Fe2+ + Sirohydrochlorin (R02864, EC 4.99.1.4). Catalysed by uroporphyrin-III C-methyltransferase / precorrin-2 dehydrogenase / sirohydrochlorin ferrochelatase: Mvan_2305.

[Tetrahydrofolate biosynthesis, GTP => THF (module M00126, complete in this genome)]
Step 1: GTP => Formamidopyrimidine nucleoside triphosphate. GTP + H2O <=> Formamidopyrimidine nucleoside triphosphate (R00428, EC 3.5.4.16). Catalysed by GTP cyclohydrolase IA: Mvan_5371.
Step 2: Formamidopyrimidine nucleoside triphosphate => 2,5-Diaminopyrimidine nucleoside triphosphate. Formamidopyrimidine nucleoside triphosphate + H2O <=> 2,5-Diaminopyrimidine nucleoside triphosphate + Formate (R05046, EC 3.5.4.16). Catalysed by GTP cyclohydrolase IA: Mvan_5371.
Step 3: 2,5-Diaminopyrimidine nucleoside triphosphate <=> 2,5-Diamino-6-(5'-triphosphoryl-3',4'-trihydroxy-2'-oxopentyl)-amino-4-oxopyrimidine (R05048, EC 3.5.4.16). Catalysed by GTP cyclohydrolase IA: Mvan_5371.
Step 4: 2,5-Diamino-6-(5'-triphosphoryl-3',4'-trihydroxy-2'-oxopentyl)-amino-4-oxopyrimidine => 7,8-Dihydroneopterin 3'-triphosphate. 7,8-Dihydroneopterin 3'-triphosphate + H2O <=> 2,5-Diamino-6-(5'-triphosphoryl-3',4'-trihydroxy-2'-oxopentyl)-amino-4-oxopyrimidine (R04639, EC 3.5.4.16). Catalysed by GTP cyclohydrolase IA: Mvan_5371.
Step 5: 7,8-Dihydroneopterin 3'-triphosphate => Dihydroneopterin phosphate. Reaction R04638. No gene is listed for this step.
Step 6: Dihydroneopterin phosphate => 7,8-Dihydroneopterin. Reaction R04621. No gene is listed for this step.
Alternative to steps 5-6: 7,8-Dihydroneopterin 3'-triphosphate => 7,8-Dihydroneopterin. 7,8-Dihydroneopterin 3'-triphosphate + 3 H2O <=> 7,8-Dihydroneopterin + 3 Orthophosphate (R04620, EC 3.1.3.1). Catalysed by alkaline phosphatase: Mvan_3577; alkaline phosphatase D: Mvan_1026.
Step 7: 7,8-Dihydroneopterin => 6-(Hydroxymethyl)-7,8-dihydropterin. 7,8-Dihydroneopterin <=> Glycolaldehyde + 6-(Hydroxymethyl)-7,8-dihydropterin (R03504, EC 4.1.2.25). Catalysed by 7,8-dihydroneopterin aldolase/epimerase/oxygenase: Mvan_5369.
Step 8: 6-(Hydroxymethyl)-7,8-dihydropterin => 6-Hydroxymethyl-7,8-dihydropterin diphosphate. ATP + 6-(Hydroxymethyl)-7,8-dihydropterin <=> AMP + 6-Hydroxymethyl-7,8-dihydropterin diphosphate (R03503, EC 2.7.6.3). Catalysed by 2-amino-4-hydroxy-6-hydroxymethyldihydropteridine diphosphokinase: Mvan_5368.
Step 9: From the product of step 7: 6-(Hydroxymethyl)-7,8-dihydropterin => Dihydropteroate. 6-(Hydroxymethyl)-7,8-dihydropterin + 4-Aminobenzoate <=> Dihydropteroate + H2O (R03066, EC 2.5.1.15). Catalysed by dihydropteroate synthase: Mvan_5370.
Step 10: From the product of step 8: 6-Hydroxymethyl-7,8-dihydropterin diphosphate => Dihydropteroate. 6-Hydroxymethyl-7,8-dihydropterin diphosphate + 4-Aminobenzoate <=> Diphosphate + Dihydropteroate (R03067, EC 2.5.1.15). Catalysed by dihydropteroate synthase: Mvan_5370.
Step 11: Dihydropteroate => Dihydrofolate. ATP + Dihydropteroate + L-Glutamate <=> ADP + Orthophosphate + Dihydrofolate (R02237, EC 6.3.2.12, 6.3.2.17). Catalysed by dihydrofolate synthase / folylpolyglutamate synthase: Mvan_3950.
Step 12: Dihydrofolate <=> Tetrahydrofolate. Tetrahydrofolate + NAD+ <=> Dihydrofolate + NADH + H+ (R00936, EC 1.5.1.3). Catalysed by dihydrofolate reductase: Mvan_2381. Alternatively: Tetrahydrofolate + NADP+ <=> Dihydrofolate + NADPH + H+ (R00939, EC 1.5.1.3). Catalysed by dihydrofolate reductase: Mvan_2381.

[Pyrimidine ribonucleotide biosynthesis, UMP => UDP/UTP,CDP/CTP (module M00052, complete in this genome)]
Step 1: UMP <=> UDP. ATP + UMP <=> ADP + UDP (R00158, EC 2.7.4.22). Catalysed by uridylate kinase: Mvan_2220.
Step 2: UDP <=> UTP. ATP + UDP <=> ADP + UTP (R00156, EC 2.7.4.6). Catalysed by nucleoside-diphosphate kinase: Mvan_3948.
Step 3: UTP => CTP. ATP + UTP + Ammonia <=> ADP + Orthophosphate + CTP (R00571, EC 6.3.4.2). Catalysed by CTP synthase: Mvan_3283. Alternatively: ATP + UTP + L-Glutamine + H2O <=> ADP + Orthophosphate + CTP + L-Glutamate (R00573, EC 6.3.4.2). Catalysed by CTP synthase: Mvan_3283.
Step 4: CTP <=> CDP. ATP + CDP <=> ADP + CTP (R00570, EC 2.7.4.6). Catalysed by nucleoside-diphosphate kinase: Mvan_3948.

[NAD biosynthesis, aspartate => quinolinate => NAD (module M00115, complete in this genome)]
Step 1: L-Aspartate => Iminoaspartate. L-Aspartate + Oxygen <=> Iminoaspartate + Hydrogen peroxide (R00481, EC 1.4.3.16). Catalysed by L-aspartate oxidase: Mvan_2799.
Step 2: Iminoaspartate => Quinolinate. Quinolinate + 2 H2O + Orthophosphate <=> Iminoaspartate + Glycerone phosphate (R04292, EC 2.5.1.72). Catalysed by quinolinate synthase: Mvan_2798.
Step 3: Quinolinate => Nicotinate D-ribonucleotide. Nicotinate D-ribonucleotide + Diphosphate + CO2 <=> Quinolinate + 5-Phospho-alpha-D-ribose 1-diphosphate (R03348, EC 2.4.2.19). Catalysed by nicotinate-nucleotide pyrophosphorylase (carboxylating): Mvan_2800.
Step 4: Nicotinate D-ribonucleotide => Deamino-NAD+. ATP + Nicotinate D-ribonucleotide <=> Diphosphate + Deamino-NAD+ (R03005, EC 2.7.7.18). Catalysed by nicotinate-nucleotide adenylyltransferase: Mvan_3926.
Step 5: Deamino-NAD+ => NAD+. ATP + Deamino-NAD+ + L-Glutamine + H2O <=> AMP + Diphosphate + NAD+ + L-Glutamate (R00257, EC 6.3.5.1). Catalysed by NAD+ synthase (glutamine-hydrolysing): Mvan_3940.

[Pantothenate biosynthesis, valine/L-aspartate => pantothenate (module M00119, complete in this genome)]
Step 1: L-Valine <=> 3-Methyl-2-oxobutanoic acid. L-Valine + 2-Oxoglutarate <=> 3-Methyl-2-oxobutanoic acid + L-Glutamate (R01214, EC 2.6.1.42). Catalysed by branched-chain amino acid aminotransferase: Mvan_3573, Mvan_4516.
Step 2: 3-Methyl-2-oxobutanoic acid => 2-Dehydropantoate. 5,10-Methylenetetrahydrofolate + 3-Methyl-2-oxobutanoic acid + H2O <=> Tetrahydrofolate + 2-Dehydropantoate (R01226, EC 2.1.2.11). Catalysed by 3-methyl-2-oxobutanoate hydroxymethyltransferase: Mvan_3602.
Step 3: 2-Dehydropantoate => (R)-Pantoate. (R)-Pantoate + NADP+ <=> 2-Dehydropantoate + NADPH + H+ (R02472, EC 1.1.1.169). Catalysed by 2-dehydropantoate 2-reductase: Mvan_0557.
Step 4: New starting compound: L-Aspartate => beta-Alanine. L-Aspartate <=> beta-Alanine + CO2 (R00489, EC 4.1.1.11). Catalysed by aspartate 1-decarboxylase: Mvan_5363.
Step 5: (R)-Pantoate + beta-Alanine => Pantothenate. ATP + (R)-Pantoate + beta-Alanine <=> AMP + Diphosphate + Pantothenate (R02473, EC 6.3.2.1). Catalysed by pantoate--beta-alanine ligase: Mvan_5364.

[Coenzyme A biosynthesis, pantothenate => CoA (module M00120, complete in this genome)]
Step 1: Pantothenate => D-4'-Phosphopantothenate. ATP + Pantothenate <=> ADP + D-4'-Phosphopantothenate (R03018, EC 2.7.1.33). Catalysed by type I pantothenate kinase: Mvan_4658; type III pantothenate kinase: Mvan_5362.
Step 2: D-4'-Phosphopantothenate => (R)-4'-Phosphopantothenoyl-L-cysteine. CTP + D-4'-Phosphopantothenate + L-Cysteine <=> CMP + Diphosphate + (R)-4'-Phosphopantothenoyl-L-cysteine (R04231, EC 6.3.2.5). Catalysed by phosphopantothenoylcysteine decarboxylase / phosphopantothenate---cysteine ligase: Mvan_2669.
Step 3: (R)-4'-Phosphopantothenoyl-L-cysteine => Pantetheine 4'-phosphate. (R)-4'-Phosphopantothenoyl-L-cysteine <=> Pantetheine 4'-phosphate + CO2 (R03269, EC 4.1.1.36). Catalysed by phosphopantothenoylcysteine decarboxylase / phosphopantothenate---cysteine ligase: Mvan_2669.
Step 4: Pantetheine 4'-phosphate => Dephospho-CoA. ATP + Pantetheine 4'-phosphate <=> Diphosphate + Dephospho-CoA (R03035, EC 2.7.7.3). Catalysed by pantetheine-phosphate adenylyltransferase: Mvan_2167.
Step 5: Dephospho-CoA => CoA. ATP + Dephospho-CoA <=> ADP + CoA (R00130, EC 2.7.1.24). Catalysed by dephospho-CoA kinase: Mvan_3353.

[Biotin biosynthesis, pimeloyl-ACP/CoA => biotin (module M00123, complete in this genome)]
Step 1: Pimeloyl-[acyl-carrier protein] => 8-Amino-7-oxononanoate. Pimeloyl-[acyl-carrier protein] + L-Alanine <=> 8-Amino-7-oxononanoate + Acyl-carrier protein + CO2 (R10124, EC 2.3.1.47). Catalysed by 8-amino-7-oxononanoate synthase: Mvan_2789.
Step 2: New starting compound: Pimeloyl-CoA => 8-Amino-7-oxononanoate. Pimeloyl-CoA + L-Alanine <=> 8-Amino-7-oxononanoate + CoA + CO2 (R03210, EC 2.3.1.47). Catalysed by 8-amino-7-oxononanoate synthase: Mvan_2789.
Step 3: 8-Amino-7-oxononanoate => 7,8-Diaminononanoate. S-Adenosyl-L-methionine + 8-Amino-7-oxononanoate <=> S-Adenosyl-4-methylthio-2-oxobutanoate + 7,8-Diaminononanoate (R03231, EC 2.6.1.62). Catalysed by adenosylmethionine---8-amino-7-oxononanoate aminotransferase: Mvan_2788.
Step 4: 7,8-Diaminononanoate => Dethiobiotin. ATP + 7,8-Diaminononanoate + CO2 <=> ADP + Orthophosphate + Dethiobiotin (R03182, EC 6.3.3.3). Catalysed by dethiobiotin synthetase: Mvan_2790.
Step 5: Dethiobiotin => Biotin. Dethiobiotin + Sulfur donor + 2 S-Adenosyl-L-methionine + 2 e- + 2 H+ <=> Biotin + 2 L-Methionine + 2 5'-Deoxyadenosine (R01078, EC 2.8.1.6). Catalysed by biotin synthase: Mvan_2793.

[Adenine ribonucleotide biosynthesis, IMP => ADP,ATP (module M00049, complete in this genome)]
Step 1: IMP => N6-(1,2-Dicarboxyethyl)-AMP. GTP + IMP + L-Aspartate <=> GDP + Orthophosphate + N6-(1,2-Dicarboxyethyl)-AMP (R01135, EC 6.3.4.4). Catalysed by adenylosuccinate synthase: Mvan_0677.
Step 2: N6-(1,2-Dicarboxyethyl)-AMP => AMP. N6-(1,2-Dicarboxyethyl)-AMP <=> Fumarate + AMP (R01083, EC 4.3.2.2). Catalysed by adenylosuccinate lyase: Mvan_5145.
Step 3: AMP => ADP. ATP + AMP <=> 2 ADP (R00127, EC 2.7.4.3). Catalysed by adenylate kinase: Mvan_1348.
Step 4: ADP => ATP. ATP + NDP <=> ADP + Nucleoside triphosphate (R00331, EC 2.7.4.6). Catalysed by nucleoside-diphosphate kinase: Mvan_3948.

[Lipoic acid biosynthesis, plants and bacteria, octanoyl-ACP => dihydrolipoyl-E2/H (module M00881, complete in this genome)]
Step 1: Octanoyl-[acp] => [Lipoyl-carrier protein E2]-N6-octanoyl-L-lysine. Octanoyl-[acp] + Lipoyl-carrier protein E2 <=> [Lipoyl-carrier protein E2]-N6-octanoyl-L-lysine + Acyl-carrier protein (R12427, EC 2.3.1.181). Catalysed by lipoyl(octanoyl) transferase: Mvan_3581.
Step 2: [Lipoyl-carrier protein E2]-N6-octanoyl-L-lysine => Enzyme N6-(dihydrolipoyl)lysine. [Lipoyl-carrier protein E2]-N6-octanoyl-L-lysine + [Fe-S] cluster scaffold protein carrying a [4Fe-4S]2+ cluster + 2 S-Adenosyl-L-methionine + 2 Reduced [2Fe-2S] ferredoxin + 8 H+ <=> Enzyme N6-(dihydrolipoyl)lysine + [Fe-S] cluster scaffold protein + 2 Hydrogen sulfide + 4 Fe2+ + 2 L-Methionine + 2 5'-Deoxyadenosine + 2 Oxidized [2Fe-2S] ferredoxin (R12423, EC 2.8.1.8). Catalysed by lipoyl synthase: Mvan_0914, Mvan_3582.
Step 3: From the substrate of step 1: Octanoyl-[acp] => [Glycine cleavage system H]-N6-octanoyl-L-lysine. Octanoyl-[acp] + Glycine cleavage system H <=> [Glycine cleavage system H]-N6-octanoyl-L-lysine + Acyl-carrier protein (R12428, EC 2.3.1.181). Catalysed by lipoyl(octanoyl) transferase: Mvan_3581.
Step 4: [Glycine cleavage system H]-N6-octanoyl-L-lysine => Dihydrolipoylprotein. [Glycine cleavage system H]-N6-octanoyl-L-lysine + [Fe-S] cluster scaffold protein carrying a [4Fe-4S]2+ cluster + 2 S-Adenosyl-L-methionine + 2 Reduced [2Fe-2S] ferredoxin + 8 H+ <=> Dihydrolipoylprotein + [Fe-S] cluster scaffold protein + 2 Hydrogen sulfide + 4 Fe2+ + 2 L-Methionine + 2 5'-Deoxyadenosine + 2 Oxidized [2Fe-2S] ferredoxin (R12424, EC 2.8.1.8). Catalysed by lipoyl synthase: Mvan_0914, Mvan_3582.

[Cobalamin biosynthesis, aerobic, uroporphyrinogen III => precorrin 2 => cobyrinate a,c-diamide (module M00925, partly present)]
Step 1: Uroporphyrinogen III => Precorrin 2. Reaction R03194 (Mvan_2305, Mvan_0846), as in step 6 of module M00846.
Step 2: Precorrin 2 => Precorrin 3A. S-Adenosyl-L-methionine + Precorrin 2 <=> S-Adenosyl-L-homocysteine + Precorrin 3A + H+ (R03948, EC 2.1.1.130). Catalysed by precorrin-2 C20-methyltransferase / precorrin-3B C17-methyltransferase: Mvan_3431.
Step 3: Precorrin 3A => Precorrin 3B. Precorrin 3A + Oxygen + NADH + H+ <=> Precorrin 3B + NAD+ + H2O (R05217, EC 1.14.13.83). Catalysed by precorrin-3B synthase: Mvan_3429.
Step 4: Precorrin 3B => Precorrin 4. S-Adenosyl-L-methionine + Precorrin 3B <=> S-Adenosyl-L-homocysteine + Precorrin 4 (R05180, EC 2.1.1.131). Catalysed by precorrin-2 C20-methyltransferase / precorrin-3B C17-methyltransferase: Mvan_3431.
Step 5: Precorrin 4 => Precorrin 5. S-Adenosyl-L-methionine + Precorrin 4 <=> S-Adenosyl-L-homocysteine + Precorrin 5 (R05181, EC 2.1.1.133). Catalysed by precorrin-4/cobalt-precorrin-4 C11-methyltransferase: Mvan_0382.
Step 6: Precorrin 5 => Precorrin 6X. Precorrin 6X + Acetate + S-Adenosyl-L-homocysteine <=> Precorrin 5 + S-Adenosyl-L-methionine + H2O (R05219, EC 2.1.1.152). Catalysed by precorrin-6A synthase: Mvan_0376.
Step 7: Precorrin 6X => Precorrin 6Y. Precorrin 6Y + NADP+ <=> Precorrin 6X + NADPH + H+ (R05150, EC 1.3.1.54). Catalysed by precorrin-6A/cobalt-precorrin-6A reductase: Mvan_0378.
Step 8: Precorrin 6Y => Precorrin 8X. 2 S-Adenosyl-L-methionine + Precorrin 6Y <=> 2 S-Adenosyl-L-homocysteine + Precorrin 8X + CO2 (R05149, EC 2.1.1.132). Catalysed by precorrin-6B C5,15-methyltransferase / cobalt-precorrin-6B C5,C15-methyltransferase: Mvan_3434.
Step 9: Precorrin 8X <=> Hydrogenobyrinate (R05177, EC 5.4.99.61). Catalysed by precorrin-8X/cobalt-precorrin-8 methylmutase: Mvan_3430.
Step 10: Hydrogenobyrinate => Hydrogenobyrinate a,c diamide. Hydrogenobyrinate + 2 L-Glutamine + 2 ATP + 2 H2O <=> Hydrogenobyrinate a,c diamide + 2 Orthophosphate + 2 L-Glutamate + 2 ADP (R05224, EC 6.3.5.9). Catalysed by cobyrinic acid a,c-diamide synthase: Mvan_2304.
Step 11: Hydrogenobyrinate a,c diamide => Cob(II)yrinate a,c diamide. Hydrogenobyrinate a,c diamide + Cobalt ion + ATP + H2O <=> Cob(II)yrinate a,c diamide + Orthophosphate + ADP + H+ (R05227, EC 6.6.1.2). Catalysed by cobaltochelatase CobN: Mvan_3426.

[Heme biosynthesis, plants and bacteria, glutamate => heme (module M00121, partly present)]
Step 1: L-Glutamate => L-Glutamyl-tRNA(Glu). tRNA(Glu) + L-Glutamate + ATP <=> L-Glutamyl-tRNA(Glu) + Diphosphate + AMP (R05578, EC 6.1.1.17). Catalysed by glutamyl-tRNA synthetase: Mvan_2133, Mvan_5575.
Step 2: L-Glutamyl-tRNA(Glu) => (S)-4-Amino-5-oxopentanoate. Reaction R04109 (Mvan_0844), as in step 1 of module M00926.
Step 3: (S)-4-Amino-5-oxopentanoate => 5-Aminolevulinate. Reaction R02272 (Mvan_0864), as in step 2 of module M00926.
Step 4: 5-Aminolevulinate => Porphobilinogen. Reaction R00036 (Mvan_0847), as in step 3 of module M00926.
Step 5: Porphobilinogen => Hydroxymethylbilane. Reaction R00084 (Mvan_0845), as in step 4 of module M00926.
Step 6: Hydroxymethylbilane => Uroporphyrinogen III. Reaction R03165 (Mvan_0301, Mvan_0846), as in step 5 of module M00926.
Step 7: Uroporphyrinogen III => Coproporphyrinogen III. Reaction R03197 (Mvan_2481), as in step 6 of module M00926.
Step 8: Coproporphyrinogen III => Protoporphyrinogen IX. Reaction R03220 or R06895. No gene is listed for this step.
Step 9: Protoporphyrinogen IX => Protoporphyrin. Protoporphyrinogen IX + 3 Oxygen <=> Protoporphyrin + 3 Hydrogen peroxide (R03222, EC 1.3.3.4). Catalysed by protoporphyrinogen/coproporphyrinogen III oxidase: Mvan_2482.
Step 10: Protoporphyrin => Heme. Protoporphyrin + Fe2+ <=> Heme + 2 H+ (R00310, EC 4.98.1.1). Catalysed by protoporphyrin/coproporphyrin ferrochelatase: Mvan_2754.

[Riboflavin biosynthesis, plants and bacteria, GTP => riboflavin/FMN/FAD (module M00125, partly present)]
Step 1: GTP => 2,5-Diamino-6-(5-phospho-D-ribosylamino)pyrimidin-4(3H)-one. GTP + 4 H2O <=> Formate + 2,5-Diamino-6-(5-phospho-D-ribosylamino)pyrimidin-4(3H)-one + 2 Orthophosphate (R00425, EC 3.5.4.25). Catalysed by 3,4-dihydroxy 2-butanone 4-phosphate synthase / GTP cyclohydrolase II: Mvan_2694, Mvan_4000.
Step 2: 2,5-Diamino-6-(5-phospho-D-ribosylamino)pyrimidin-4(3H)-one => 5-Amino-6-(5'-phosphoribosylamino)uracil. 2,5-Diamino-6-(5-phospho-D-ribosylamino)pyrimidin-4(3H)-one + H2O <=> 5-Amino-6-(5'-phosphoribosylamino)uracil + Ammonia (R03459, EC 3.5.4.26). Catalysed by diaminohydroxyphosphoribosylaminopyrimidine deaminase / 5-amino-6-(5-phosphoribosylamino)uracil reductase: Mvan_2690.
